One subsystem of soybeangeorge (diCenzo-Lab/011_2023_Soybean_FBA), a genome-scale metabolic model of an organism or community that the file does not name: 6 reactions and 6 genes.
The model file names no subsystems; reactions are grouped by the subsystem or pathway that their identifiers have in BiGG, VMH, KEGG or MetaCyc, so a group may be only a fragment of its pathway.

1. (+)-dihydrokaempferol 3'-hydroxylase
   NADPH + oxygen + (+)-dihydrokaempferol -> NADP+ + H2O + (+)-taxifolin  (cytosol)
   Genes: GN7V-50174 or GN7V-57868 or GN7V-51625

2. (+)-taxifolin 5'-hydroxylase
   H+ + NADPH + oxygen + (+)-taxifolin -> NADP+ + H2O + dihydromyricetin  (cytosol)

3. dihydroflavonol,2-oxoglutarate:oxygen oxidoreductase
   oxygen + 2-oxoglutarate + dihydromyricetin -> CO2 + succinate + H2O + myricetin  (cytosol)

4. dihydroflavonol,2-oxoglutarate:oxygen oxidoreductase
   oxygen + 2-oxoglutarate + (+)-taxifolin -> CO2 + succinate + H2O + quercetin  (cytosol)
   Genes: GN7V-40976

5. dihydroflavonol,2-oxoglutarate:oxygen oxidoreductase
   oxygen + 2-oxoglutarate + (+)-dihydrokaempferol -> H+ + CO2 + succinate + H2O + kaempferol  (cytosol)
   Genes: GN7V-40976 or GN7V-59031 or GN7V-58966

6. (+)-dihydrokaempferol 3',5'-hydroxylase
   H+ + 2 NADPH + 2 oxygen + (+)-dihydrokaempferol -> 2 NADP+ + 2 H2O + dihydromyricetin  (cytosol)

Subsystem: flavonol biosynthesis